Cardiolipin Biosynthesis CL(i-14:0/i-16:0/a-15:0/a-21:0)[rac] (PW603626)

Organism: Bos taurus
Category: Metabolic
Propagated by homology from PW464045

Reactions among these elements
1. Dihydroxyacetone phosphate + NADH => Glycerol 3-phosphate + NAD; catalyst: Glycerol-3-phosphate dehydrogenase [NAD(+)], cytoplasmic (GPD1)
2. Isotetradecanoyl-CoA + Glycerol 3-phosphate => Coenzyme A + LysoPA(i-14:0/0:0); catalyst: Glycerol-3-phosphate acyltransferase
3. LysoPA(i-14:0/0:0) + Isohexadecanoyl-CoA => PA(i-14:0/i-16:0) + Coenzyme A; catalyst: 1-Acyl-sn-glycerol-3-phosphate acyltransferase epsilon
4. Cytidine triphosphate + PA(i-14:0/i-16:0) => Pyrophosphate + CDP-DG(i-14:0/i-16:0); catalyst: Phosphatidate cytidylyltransferase 2
5. CDP-DG(i-14:0/i-16:0) + Glycerol 3-phosphate => PGP(i-14:0/i-16:0) + Cytidine monophosphate; catalyst: CDP-diacylglycerol--glycerol-3-phosphate 3-phosphatidyltransferase, mitochondrial

Proteins
Glycerol-3-phosphate dehydrogenase [NAD(+)], cytoplasmic (GPD1, Q5EA88); Glycerol-3-phosphate dehydrogenase [NAD(+)], cytoplasmic (GPD1, Q2HJE6); Phosphatidate cytidylyltransferase 2 (CDS2, A0JNC1); CDP-diacylglycerol--glycerol-3-phosphate 3-phosphatidyltransferase, mitochondrial (PGS1, Q2KJ28); Glycerol-3-phosphate acyltransferase; 1-Acyl-sn-glycerol-3-phosphate acyltransferase epsilon; Phosphatidylglycerophosphatase and protein-tyrosine phosphatase 1; Cardiolipin synthase

Genes in the diagram
GPAM, AGPAT4, PTPMT1, CRLS1

Metabolites
CDP-DG(a-15:0/a-21:0); CDP-DG(i-14:0/i-16:0); Coenzyme A; Cytidine monophosphate; Cytidine triphosphate; Dihydroxyacetone phosphate; Glycerol 3-phosphate; Hydrogen Ion; Isohexadecanoyl-CoA; Isotetradecanoyl-CoA; LysoPA(i-14:0/0:0); NAD; NADH; PA(i-14:0/i-16:0); PG(16:0/16:0); PGP(i-14:0/i-16:0); Phosphate; Pyrophosphate; Water

Description
Cardiolipin (CL) is an important component of the inner mitochondrial membrane where it constitutes about 20% of the total lipid composition. It is essential for the optimal function of numerous enzymes that are involved in mitochondrial energy metabolism (Wikipedia). Cardiolipin biosynthesis occurs mainly in the mitochondria, but there also exists an alternative synthesis route for CDP-diacylglycerol that takes place in the endoplasmic reticulum. This second route may supplement this pathway. All membrane-localized enzymes are coloured dark green in the image. First, dihydroxyacetone phosphate (or glycerone phosphate) from glycolysis is used by the cytosolic enzyme glycerol-3-phosphate dehydrogenase [NAD(+)] to synthesize sn-glycerol 3-phosphate. Second, the mitochondrial outer membrane enzyme glycerol-3-phosphate acyltransferase esterifies an acyl-group to the sn-1 position of sn-glycerol 3-phosphate to form 1-acyl-sn-glycerol 3-phosphate (lysophosphatidic acid or LPA). Third, the enzyme 1-acyl-sn-glycerol-3-phosphate acyltransferase converts LPA into phosphatidic acid (PA or 1,2-diacyl-sn-glycerol 3-phosphate) by esterifying an acyl-group to the sn-2 position of the glycerol backbone. PA is then transferred to the inner mitochondrial membrane to continue cardiolipin synthesis. Fourth, magnesium-dependent phosphatidate cytidylyltransferase catalyzes the conversion of PA into CDP-diacylglycerol. Fifth, CDP-diacylglycerol--glycerol-3-phosphate 3-phosphatidyltransferase synthesizes phosphatidylglycerophosphate (PGP). Sixth, phosphatidylglycerophosphatase and protein-tyrosine phosphatase dephosphorylates PGP to form phosphatidylglycerol (PG). Last, cardiolipin synthase catalyzes the synthesis of cardiolipin by transferring a phosphatidyl group from a second CDP-diacylglycerol to PG. It requires a divalent metal cation cofactor.